Pentose phosphate pathway - Salinibacterium sp. UTAS2018
KEGG pathway sala00030
Organism: Salinibacterium sp. UTAS2018 (Prokaryotes > Bacteria > Actinomycetota > Salinibacterium)
Derived from the reference map by orthology, which does not show that the pathway is active here.
Only part of this genome's gene assignments is listed here.
Class: Metabolism > Carbohydrate metabolism

Pentose phosphate pathway (Pentose phosphate cycle) (module M00004, complete in this genome):
Step 1: beta-D-Glucose 6-phosphate => D-Glucono-1,5-lactone 6-phosphate. beta-D-Glucose 6-phosphate + NADP+ <=> D-Glucono-1,5-lactone 6-phosphate + NADPH + H+ (R02736, EC 1.1.1.363, 1.1.1.49). Catalysed by glucose-6-phosphate 1-dehydrogenase: ESZ53_02690, ESZ53_04655. Alternatively: beta-D-Glucose 6-phosphate + NAD+ <=> D-Glucono-1,5-lactone 6-phosphate + NADH + H+ (R10907, EC 1.1.1.363). Catalysed by glucose-6-phosphate 1-dehydrogenase: ESZ53_02690, ESZ53_04655.
Step 2: D-Glucono-1,5-lactone 6-phosphate => 6-Phospho-D-gluconate. D-Glucono-1,5-lactone 6-phosphate + H2O <=> 6-Phospho-D-gluconate (R02035, EC 3.1.1.31). Catalysed by 6-phosphogluconolactonase: pgl (ESZ53_02700); 6-phosphogluconolactonase: ESZ53_03570.
Step 3: 6-Phospho-D-gluconate => D-Ribulose 5-phosphate. 6-Phospho-D-gluconate + NADP+ <=> D-Ribulose 5-phosphate + CO2 + NADPH + H+ (R01528, EC 1.1.1.44). Catalysed by 6-phosphogluconate dehydrogenase: gnd (ESZ53_09615), gndA (ESZ53_13070). Alternatively: 6-Phospho-D-gluconate + NAD+ <=> D-Ribulose 5-phosphate + CO2 + NADH + H+ (R10221, EC 1.1.1.343). Catalysed by 6-phosphogluconate dehydrogenase: gnd, gndA.
Step 4: D-Ribulose 5-phosphate <=> D-Xylulose 5-phosphate (R01529, EC 5.1.3.1). Catalysed by ribulose-phosphate 3-epimerase: rpe (ESZ53_02885).
Step 5: From the product of step 3: D-Ribulose 5-phosphate <=> D-Ribose 5-phosphate. D-Ribose 5-phosphate <=> D-Ribulose 5-phosphate (R01056, EC 5.3.1.6). Catalysed by ribose 5-phosphate isomerase B: ESZ53_04270, ESZ53_08615.
Step 6: D-Ribose 5-phosphate + D-Xylulose 5-phosphate <=> Sedoheptulose 7-phosphate + D-Glyceraldehyde 3-phosphate. Sedoheptulose 7-phosphate + D-Glyceraldehyde 3-phosphate <=> D-Ribose 5-phosphate + D-Xylulose 5-phosphate (R01641, EC 2.2.1.1). Catalysed by transketolase: ESZ53_02675, tkt (ESZ53_11415).
Step 7: Sedoheptulose 7-phosphate + D-Glyceraldehyde 3-phosphate <=> D-Erythrose 4-phosphate + D-Fructose 6-phosphate (R08575, EC 2.2.1.2). Catalysed by transaldolase: tal (ESZ53_02680).
Step 8: D-Erythrose 4-phosphate + D-Xylulose 5-phosphate <=> D-Fructose 6-phosphate + D-Glyceraldehyde 3-phosphate. D-Fructose 6-phosphate + D-Glyceraldehyde 3-phosphate <=> D-Erythrose 4-phosphate + D-Xylulose 5-phosphate (R01067, EC 2.2.1.1). Catalysed by transketolase: ESZ53_02675, tkt.
Step 9: D-Fructose 6-phosphate <=> alpha-D-Glucose 6-phosphate. alpha-D-Glucose 6-phosphate <=> D-Fructose 6-phosphate (R13199, EC 5.3.1.9). Catalysed by glucose-6-phosphate isomerase: ESZ53_02685.
Step 10: alpha-D-Glucose 6-phosphate <=> beta-D-Glucose 6-phosphate (R02739, EC 5.3.1.9). Catalysed by glucose-6-phosphate isomerase: ESZ53_02685.

Formaldehyde assimilation, ribulose monophosphate pathway (module M00345, complete in this genome):
Step 1: D-Ribulose 5-phosphate + Formaldehyde <=> D-arabino-Hex-3-ulose 6-phosphate (R05338, EC 4.1.2.43). Catalysed by 3-hexulose-6-phosphate synthase: ESZ53_12315.
Step 2: D-arabino-Hex-3-ulose 6-phosphate <=> D-Fructose 6-phosphate (R05339, EC 5.3.1.27). Catalysed by 6-phospho-3-hexuloisomerase: ESZ53_12320.
Step 3: D-Fructose 6-phosphate => D-Fructose 1,6-bisphosphate. ATP + D-Fructose 6-phosphate <=> ADP + D-Fructose 1,6-bisphosphate (R00756, EC 2.7.1.11). Catalysed by 6-phosphofructokinase 2: ESZ53_10175; ATP-dependent phosphofructokinase / diphosphate-dependent phosphofructokinase: ESZ53_10000.
Step 4: D-Fructose 1,6-bisphosphate <=> D-Glyceraldehyde 3-phosphate. D-Fructose 1,6-bisphosphate <=> Glycerone phosphate + D-Glyceraldehyde 3-phosphate (R01068, EC 4.1.2.13). Catalysed by fructose-bisphosphate aldolase, class II: fbaA (ESZ53_13345).

Further reactions:
- 2-Dehydro-3-deoxy-6-phospho-D-gluconate <=> D-Glyceraldehyde 3-phosphate + Pyruvate (R05605, EC 4.1.2.14). Catalysed by 2-dehydro-3-deoxyphosphogluconate aldolase / (4S)-4-hydroxy-2-oxoglutarate aldolase: ESZ53_09150.
- D-Ribose 5-phosphate <=> 5-Phospho-alpha-D-ribose 1-diphosphate. ATP + D-Ribose 5-phosphate <=> AMP + 5-Phospho-alpha-D-ribose 1-diphosphate (R01049, EC 2.7.6.1). Catalysed by ribose-phosphate pyrophosphokinase: ESZ53_13055.
- 2-Dehydro-3-deoxy-D-gluconate => 2-Dehydro-3-deoxy-6-phospho-D-gluconate. ATP + 2-Dehydro-3-deoxy-D-gluconate <=> ADP + 2-Dehydro-3-deoxy-6-phospho-D-gluconate (R01541, EC 2.7.1.45). Catalysed by 2-dehydro-3-deoxygluconokinase: ESZ53_09145.
- D-Xylulose 5-phosphate => D-Glyceraldehyde 3-phosphate. D-Xylulose 5-phosphate + Orthophosphate <=> Acetyl phosphate + D-Glyceraldehyde 3-phosphate + H2O (R01621, EC 4.1.2.9). Catalysed by xylulose-5-phosphate/fructose-6-phosphate phosphoketolase: ESZ53_01820.
- D-Fructose 6-phosphate <=> D-Fructose 1,6-bisphosphate. Diphosphate + D-Fructose 6-phosphate <=> Orthophosphate + D-Fructose 1,6-bisphosphate (R00764, EC 2.7.1.90). Catalysed by ATP-dependent phosphofructokinase / diphosphate-dependent phosphofructokinase: ESZ53_10000.
- D-Fructose 1,6-bisphosphate => D-Fructose 6-phosphate. D-Fructose 1,6-bisphosphate + H2O <=> D-Fructose 6-phosphate + Orthophosphate (R00762, EC 3.1.3.11). Catalysed by fructose-1,6-bisphosphatase II: glpX (ESZ53_13350).
- alpha-D-Glucose 6-phosphate <=> beta-D-Fructose 6-phosphate (R02740, EC 5.3.1.9). Catalysed by glucose-6-phosphate isomerase: ESZ53_02685.
- D-Gluconic acid => 6-Phospho-D-gluconate. ATP + D-Gluconic acid <=> ADP + 6-Phospho-D-gluconate (R01737, EC 2.7.1.12). Catalysed by gluconokinase: ESZ53_13085.
- D-Glucono-1,5-lactone => D-Gluconic acid. D-Glucono-1,5-lactone + H2O <=> D-Gluconic acid (R01519, EC 3.1.1.17). Catalysed by gluconolactonase: ESZ53_09160.
- D-Ribose <=> D-Ribose 5-phosphate. ATP + D-Ribose <=> ADP + D-Ribose 5-phosphate (R01051, EC 2.7.1.15). Catalysed by ribokinase: ESZ53_00490.
- alpha-D-Ribose 1-phosphate <=> D-Ribose 5-phosphate (R01057, EC 5.4.2.2). Catalysed by phosphoglucomutase: ESZ53_08550.
- 2-Deoxy-D-ribose 5-phosphate <=> D-Glyceraldehyde 3-phosphate. 2-Deoxy-D-ribose 5-phosphate <=> D-Glyceraldehyde 3-phosphate + Acetaldehyde (R01066, EC 4.1.2.4). Catalysed by deoxyribose-phosphate aldolase: deoC (ESZ53_00515).
- Deoxyribose <=> 2-Deoxy-D-ribose 5-phosphate. 2-Deoxy-D-ribose 5-phosphate + ADP <=> Deoxyribose + ATP (R02750, EC 2.7.1.15). Catalysed by ribokinase: ESZ53_00490.

Modules complete in this genome:
- Formaldehyde assimilation, ribulose monophosphate pathway (M00345)
- Pentose phosphate pathway (Pentose phosphate cycle) (M00004)
- PRPP biosynthesis, ribose-5P => PRPP (M00005)
- Pentose phosphate pathway, oxidative phase, glucose-6P => ribulose-5P (M00006)
- Pentose phosphate pathway, non-oxidative phase, fructose-6P => ribose-5P (M00007)
